Pathway: Ribosome - Streptococcus pneumoniae SPN034183 (serotype 3)
KEGG pathway spnu03010
Organism: Streptococcus pneumoniae SPN034183 (serotype 3) (Prokaryotes > Bacteria > Bacilli > Streptococcus)
The steps and any description are KEGG's general ones. This genome's genes are matched to them by orthology.
Class: Genetic Information Processing > Translation

Genes
- 16S_rRNA-1: 16S ribosomal RNA [K01977]
- 16S_rRNA-2: 16S ribosomal RNA [K01977]
- 16S_rRNA-3: 16S ribosomal RNA [K01977]
- 16S_rRNA-4: 16S ribosomal RNA [K01977]
- 23S_rRNA-1: 23S ribosomal RNA [K01980]
- 23S_rRNA-2: 23S ribosomal RNA [K01980]
- 23S_rRNA-3: 23S ribosomal RNA [K01980]
- 23S_rRNA-4: 23S ribosomal RNA [K01980]
- 5S_rRNA (5S_rRNA-1): Rfam accession RF00001 [K01985]
- 5S_rRNA (5S_rRNA-2): Rfam accession RF00001 [K01985]
- 5S_rRNA (5S_rRNA-3): Rfam accession RF00001 [K01985]
- 5S_rRNA (5S_rRNA-4): Rfam accession RF00001 [K01985]
- SPN034183_07730: putative 30S ribosomal protein S1 [K02945]
- rpsB (SPN034183_19590): 30S ribosomal protein S2 [K02967]
- rpsC (SPN034183_02440): 30S ribosomal protein S3 [K02982]
- rpsD (SPN034183_01210): 30S ribosomal protein S4 [K02986]
- rpsE (SPN034183_02550): 30S ribosomal protein S5 [K02988]
- rpsF (SPN034183_13510): 30S ribosomal protein S6 [K02990]
- rpsG (SPN034183_02960): 30S ribosomal protein S7 [K02992]
- rpsH (SPN034183_02520): 30S ribosomal protein S8 [K02994]
- rpsI (SPN034183_03190): 30S ribosomal protein S9 [K02996]
- rpsJ (SPN034183_02370): 30S ribosomal protein S10 [K02946]
- rpsK (SPN034183_02620): 30S ribosomal protein S11 [K02948]
- rpsL (SPN034183_02950): 30S ribosomal protein S12 [K02950]
- rpsM (SPN034183_02610): 30S ribosomal protein S13 [K02952]
- SPN034183_02510: 30S ribosomal protein S14 [K02954]
- rpsO (SPN034183_14260): 30S ribosomal protein S15 [K02956]
- rpsP (SPN034183_07010): 30S ribosomal protein S16 [K02959]
- rpsQ (SPN034183_02470): 30S ribosomal protein S17 [K02961]
- rpsR (SPN034183_13490): 30S ribosomal protein S18 [K02963]
- rpsS (SPN034183_02420): 30S ribosomal protein S19 [K02965]
- rpsT (SPN034183_07500): 30S ribosomal protein S20 [K02968]
- rpsU (SPN034183_12440): 30S ribosomal protein S21 [K02970]
- rplA (SPN034183_05810): 50S ribosomal protein L1 [K02863]
- rplB (SPN034183_02410): 50S ribosomal protein L2 [K02886]
- rplC (SPN034183_02380): 50S ribosomal protein L3 [K02906]
- rplD (SPN034183_02390): 50S ribosomal protein L4 [K02926]
- rplE (SPN034183_02500): 50S ribosomal protein L5 [K02931]
- rplF (SPN034183_02530): 50S ribosomal protein L6 [K02933]
- rplI (SPN034183_19480): 50S ribosomal protein L9 [K02939]
- rplJ (SPN034183_11860): 50S ribosomal protein L10 [K02864]
- rplK (SPN034183_05800): 50S ribosomal protein L11 [K02867]
- rplL (SPN034183_11850): 50S ribosomal protein L7/L12 [K02935]
- rplM (SPN034183_03180): 50S ribosomal protein L13 [K02871]
- rplN (SPN034183_02480): 50S ribosomal protein L14 [K02874]
- rplO (SPN034183_02570): 50S ribosomal protein L15 [K02876]
- rplP (SPN034183_02450): 50S ribosomal protein L16 [K02878]
- rplQ (SPN034183_02640): 50S ribosomal protein L17 [K02879]
- rplR (SPN034183_02540): 50S ribosomal protein L18 [K02881]
- rplS (SPN034183_11570): 50S ribosomal protein L19 [K02884]
- rplT (SPN034183_08610): 50S ribosomal protein L20 [K02887]
- rplU (SPN034183_10130): 50S ribosomal protein L21 [K02888]
- rplV (SPN034183_02430): 50S ribosomal protein L22 [K02890]
- rplW (SPN034183_02400): 50S ribosomal protein L23 [K02892]
- rplX (SPN034183_02490): 50S ribosomal protein L24 [K02895]
- rpmA (SPN034183_10150): 50S ribosomal protein L27 [K02899]
- rpmB (SPN034183_04310): 50S ribosomal protein L28 [K02902]
- rpmC (SPN034183_02460): 50S ribosomal protein L29 [K02904]
- rpmD (SPN034183_02560): 50S ribosomal protein L30 [K02907]
- rpmE (SPN034183_11630): 50S ribosomal protein L31 [K02909]
- rpmF (SPN034183_18900): 50S ribosomal protein L32 [K02911]
- rpmG2 (SPN034183_08730): 50S ribosomal protein L33 [K02913]
- SPN034183_17720: 50S ribosomal protein L33 [K02913]
- rpmG1 (SPN034183_18910): 50S ribosomal protein L33 1 [K02913]
- rpmH (SPN034183_17560): 50S ribosomal protein L34 [K02914]
- rpmI (SPN034183_08600): 50S ribosomal protein L35 [K02916]
